One subsystem of CG (cumbof/muODE), a genome-scale metabolic model of an organism or community that the file does not name: 4 reactions and 5 genes.

1. N6-(1,2-dicarboxyethyl)AMP AMP-lyase (fumarate-forming), EC 4.3.2.2
   Adenylosuccinate <=> AMP + Fumarate  (cytosol)
   Genes: CP102272_1_2809 or CP102272_1_5466 or CP102272_1_5477
   KEGG R01083; MetaNetX MNXR95493

2. 1-(5'-Phosphoribosyl)-5-amino-4-(N-succinocarboxamide)-imidazole AMP-lyase, EC 4.3.2.2
   SAICAR <=> H+ + Fumarate + AICAR  (cytosol)
   Genes: CP102272_1_2809 or CP102272_1_5466 or CP102272_1_5477
   MetaNetX MNXR95494

3. NCAIR synthetase and NCAIR mutase
   ATP + H2CO3 + AIR => Phosphate + H+ + ADP + 5'-Phosphoribosyl-4-carboxy-5-aminoimidazole  (cytosol)
   Genes: CP102272_1_1120

4. 1-(5-Phosphoribosyl)-5-amino-4-carboxyimidazole:L-aspartate ligase (ADP-forming), EC 6.3.2.6
   ATP + L-Aspartate + 5'-Phosphoribosyl-4-carboxy-5-aminoimidazole => Phosphate + H+ + ADP + SAICAR  (cytosol)
   Genes: CP102272_1_2807
   MetaNetX MNXR103158

Genes: CP102272_1_2809, CP102272_1_5466, CP102272_1_5477, CP102272_1_2807, CP102272_1_1120

Subsystem: IMPSYN-HIGH-HCO3